# Nucleotide excision repair - Legionella pneumophila subsp. pneumophila Thunder Bay
KEGG pathway lpm03420
Organism: Legionella pneumophila subsp. pneumophila Thunder Bay (Prokaryotes > Bacteria > other Gammaproteobacteria > Legionella)
Genes are placed on KEGG's reference pathway by orthology. The organism may not use every step.
Class: Genetic Information Processing > Replication and repair

[Genes]
* mfd (LP6_0942): transcription-repair coupling factor [K03723; EC 5.6.2.4]
* uvrA (LP6_0377): excinuclease ABC subunit A [K03701]
* uvrB (LP6_0077): excinuclease ABC, B subunit [K03702]
* uvrC (LP6_2676): excinuclease ABC subunit C [K03703]
* uvrD (LP6_1821): DNA-dependent helicase II [K03657; EC 5.6.2.4]
* polI (LP6_0104): DNA polymerase I [K02335; EC 2.7.7.7]
* lig (LP6_0946): DNA ligase [K01972; EC 6.5.1.2]
